Model Exported from COBRA Toolbox (emilpaulitz/PCM): Water-water cycle (part 12 of 57)
Organism: an organism or community that the file does not name
1323 reactions and 61 genes.

272. photosystem II, EC 1.10.3.9
   2 H2O, water [chloroplast] + 4 H+, proton [chloroplast] + 4 Photon [chloroplast] + 2 Plastoquinone-9 [chloroplast] + 0.00851752 prot_G00277 [chloroplast] + 0.00847227 prot_G00279 [chloroplast] + 0.0043989 prot_G00287 [chloroplast] + 0.00585607 prot_G00307 [chloroplast] + 0.00411388 prot_G00566 [chloroplast] + 0.00354605 prot_G00567 [chloroplast] + 0.0105903 prot_G00714 [chloroplast] + 0.00334461 prot_G00915 [chloroplast] + 0.00747528 prot_G01159 [chloroplast] + 0.00340117 prot_G01624 [chloroplast] + 0.011025 prot_G01648 [chloroplast] + 0.0266649 prot_G01705 [chloroplast] + 0.0170967 prot_G01706 [chloroplast] + 0.0114665 prot_G01724 [chloroplast] + 0.00342562 prot_P56779 [chloroplast] + 0.00150243 prot_P56781 [chloroplast] + 0.0025454 prot_P56782 [chloroplast] + 0.00239724 prot_P56790 [chloroplast] + 0.00163125 prot_P60129 [chloroplast] + 0.00139477 prot_P61839 [chloroplast] + 0.00161446 prot_P62095 [chloroplast] + 0.00152104 prot_P62100 [chloroplast] + 0.00138054 prot_P62109 [chloroplast] + 0.00172321 prot_P62113 [chloroplast] → O2, oxygen [chloroplast] + 4 H+, proton [thylakoidLumen] + 2 Plastoquinol-9 [chloroplast]
   Genes: ATTaz_0_CG10190 and ATTaz_0_CG10310 and ATTaz_0_CG10360 and ATTaz_0_CG10570 and ATTaz_0_CG10990 and ATTaz_0_1G15460 and ATTaz_0_1G42060 and ATTaz_0_1G59500 and ATTaz_0_1G70150 and ATTaz_0_2G13910 and ATTaz_0_2G29660 and ATTaz_0_3G30370 and ATTaz_0_3G46400 and ATTaz_0_4G14310 and AtCg00070 and AtCg00080 and AtCg00220 and AtCg00300 and AtCg00550 and AtCg00560 and AtCg00570 and AtCg00580 and AtCg00690 and AtCg00700

273. photosystem II, EC 1.10.3.9
   2 H2O, water [chloroplast] + 4 H+, proton [chloroplast] + 4 Photon [chloroplast] + 2 Plastoquinone-9 [chloroplast] + 0.00851752 prot_G00277 [chloroplast] + 0.00847227 prot_G00279 [chloroplast] + 0.0043989 prot_G00287 [chloroplast] + 0.00585607 prot_G00307 [chloroplast] + 0.00411388 prot_G00566 [chloroplast] + 0.00354605 prot_G00567 [chloroplast] + 0.0105903 prot_G00714 [chloroplast] + 0.00334461 prot_G00915 [chloroplast] + 0.00747528 prot_G01159 [chloroplast] + 0.0170967 prot_G01597 [chloroplast] + 0.011025 prot_G01648 [chloroplast] + 0.00340117 prot_G01683 [chloroplast] + 0.0266649 prot_G01705 [chloroplast] + 0.0114665 prot_G01724 [chloroplast] + 0.00342562 prot_P56779 [chloroplast] + 0.00150243 prot_P56781 [chloroplast] + 0.0025454 prot_P56782 [chloroplast] + 0.00239724 prot_P56790 [chloroplast] + 0.00163125 prot_P60129 [chloroplast] + 0.00139477 prot_P61839 [chloroplast] + 0.00161446 prot_P62095 [chloroplast] + 0.00152104 prot_P62100 [chloroplast] + 0.00138054 prot_P62109 [chloroplast] + 0.00172321 prot_P62113 [chloroplast] → O2, oxygen [chloroplast] + 4 H+, proton [thylakoidLumen] + 2 Plastoquinol-9 [chloroplast]
   Genes: ATTaz_0_CG10190 and ATTaz_0_CG10310 and ATTaz_0_CG10360 and ATTaz_0_CG10560 and ATTaz_0_CG11000 and ATTaz_0_1G15460 and ATTaz_0_1G42060 and ATTaz_0_1G59500 and ATTaz_0_1G70150 and ATTaz_0_2G13910 and ATTaz_0_2G29660 and ATTaz_0_3G30370 and ATTaz_0_3G46400 and ATTaz_0_4G14310 and AtCg00070 and AtCg00080 and AtCg00220 and AtCg00300 and AtCg00550 and AtCg00560 and AtCg00570 and AtCg00580 and AtCg00690 and AtCg00700

274. photosystem II, EC 1.10.3.9
   2 H2O, water [chloroplast] + 4 H+, proton [chloroplast] + 4 Photon [chloroplast] + 2 Plastoquinone-9 [chloroplast] + 0.00851752 prot_G00277 [chloroplast] + 0.00847227 prot_G00279 [chloroplast] + 0.0043989 prot_G00287 [chloroplast] + 0.00585607 prot_G00307 [chloroplast] + 0.00411388 prot_G00566 [chloroplast] + 0.00354605 prot_G00567 [chloroplast] + 0.0105903 prot_G00714 [chloroplast] + 0.00334461 prot_G00915 [chloroplast] + 0.00747528 prot_G01159 [chloroplast] + 0.00340117 prot_G01583 [chloroplast] + 0.0170967 prot_G01597 [chloroplast] + 0.0118793 prot_G01703 [chloroplast] + 0.0266649 prot_G01705 [chloroplast] + 0.0114665 prot_G01724 [chloroplast] + 0.00342562 prot_P56779 [chloroplast] + 0.00150243 prot_P56781 [chloroplast] + 0.0025454 prot_P56782 [chloroplast] + 0.00239724 prot_P56790 [chloroplast] + 0.00163125 prot_P60129 [chloroplast] + 0.00139477 prot_P61839 [chloroplast] + 0.00161446 prot_P62095 [chloroplast] + 0.00152104 prot_P62100 [chloroplast] + 0.00138054 prot_P62109 [chloroplast] + 0.00172321 prot_P62113 [chloroplast] → O2, oxygen [chloroplast] + 4 H+, proton [thylakoidLumen] + 2 Plastoquinol-9 [chloroplast]
   Genes: ATTaz_0_CG10110 and ATTaz_0_CG10310 and ATTaz_0_CG10360 and ATTaz_0_CG10560 and ATTaz_0_CG11080 and ATTaz_0_1G15460 and ATTaz_0_1G42060 and ATTaz_0_1G59500 and ATTaz_0_1G70150 and ATTaz_0_2G13910 and ATTaz_0_2G29660 and ATTaz_0_3G30370 and ATTaz_0_3G46400 and ATTaz_0_4G14310 and AtCg00070 and AtCg00080 and AtCg00220 and AtCg00300 and AtCg00550 and AtCg00560 and AtCg00570 and AtCg00580 and AtCg00690 and AtCg00700

275. photosystem II, EC 1.10.3.9
   2 H2O, water [chloroplast] + 4 H+, proton [chloroplast] + 4 Photon [chloroplast] + 2 Plastoquinone-9 [chloroplast] + 0.00851752 prot_G00277 [chloroplast] + 0.00847227 prot_G00279 [chloroplast] + 0.0043989 prot_G00287 [chloroplast] + 0.00585607 prot_G00307 [chloroplast] + 0.00411388 prot_G00566 [chloroplast] + 0.00354605 prot_G00567 [chloroplast] + 0.0105903 prot_G00714 [chloroplast] + 0.00334461 prot_G00915 [chloroplast] + 0.00747528 prot_G01159 [chloroplast] + 0.00340117 prot_G01626 [chloroplast] + 0.00884852 prot_G01678 [chloroplast] + 0.0118793 prot_G01703 [chloroplast] + 0.0266649 prot_G01705 [chloroplast] + 0.0170967 prot_G01706 [chloroplast] + 0.00342562 prot_P56779 [chloroplast] + 0.00150243 prot_P56781 [chloroplast] + 0.0025454 prot_P56782 [chloroplast] + 0.00239724 prot_P56790 [chloroplast] + 0.00163125 prot_P60129 [chloroplast] + 0.00139477 prot_P61839 [chloroplast] + 0.00161446 prot_P62095 [chloroplast] + 0.00152104 prot_P62100 [chloroplast] + 0.00138054 prot_P62109 [chloroplast] + 0.00172321 prot_P62113 [chloroplast] → O2, oxygen [chloroplast] + 4 H+, proton [thylakoidLumen] + 2 Plastoquinol-9 [chloroplast]
   Genes: ATTaz_0_CG10110 and ATTaz_0_CG10250 and ATTaz_0_CG10360 and ATTaz_0_CG10710 and ATTaz_0_CG10990 and ATTaz_0_1G15460 and ATTaz_0_1G42060 and ATTaz_0_1G59500 and ATTaz_0_1G70150 and ATTaz_0_2G13910 and ATTaz_0_2G29660 and ATTaz_0_3G30370 and ATTaz_0_3G46400 and ATTaz_0_4G14310 and AtCg00070 and AtCg00080 and AtCg00220 and AtCg00300 and AtCg00550 and AtCg00560 and AtCg00570 and AtCg00580 and AtCg00690 and AtCg00700

276. photosystem II, EC 1.10.3.9
   2 H2O, water [chloroplast] + 4 H+, proton [chloroplast] + 4 Photon [chloroplast] + 2 Plastoquinone-9 [chloroplast] + 0.00851752 prot_G00277 [chloroplast] + 0.00847227 prot_G00279 [chloroplast] + 0.0043989 prot_G00287 [chloroplast] + 0.00585607 prot_G00307 [chloroplast] + 0.00411388 prot_G00566 [chloroplast] + 0.00354605 prot_G00567 [chloroplast] + 0.0105903 prot_G00714 [chloroplast] + 0.00334461 prot_G00915 [chloroplast] + 0.00747528 prot_G01159 [chloroplast] + 0.0170967 prot_G01589 [chloroplast] + 0.00884852 prot_G01678 [chloroplast] + 0.00340117 prot_G01683 [chloroplast] + 0.0118793 prot_G01703 [chloroplast] + 0.0266649 prot_G01705 [chloroplast] + 0.00342562 prot_P56779 [chloroplast] + 0.00150243 prot_P56781 [chloroplast] + 0.0025454 prot_P56782 [chloroplast] + 0.00239724 prot_P56790 [chloroplast] + 0.00163125 prot_P60129 [chloroplast] + 0.00139477 prot_P61839 [chloroplast] + 0.00161446 prot_P62095 [chloroplast] + 0.00152104 prot_P62100 [chloroplast] + 0.00138054 prot_P62109 [chloroplast] + 0.00172321 prot_P62113 [chloroplast] → O2, oxygen [chloroplast] + 4 H+, proton [thylakoidLumen] + 2 Plastoquinol-9 [chloroplast]
   Genes: ATTaz_0_CG10110 and ATTaz_0_CG10250 and ATTaz_0_CG10360 and ATTaz_0_CG10700 and ATTaz_0_CG11000 and ATTaz_0_1G15460 and ATTaz_0_1G42060 and ATTaz_0_1G59500 and ATTaz_0_1G70150 and ATTaz_0_2G13910 and ATTaz_0_2G29660 and ATTaz_0_3G30370 and ATTaz_0_3G46400 and ATTaz_0_4G14310 and AtCg00070 and AtCg00080 and AtCg00220 and AtCg00300 and AtCg00550 and AtCg00560 and AtCg00570 and AtCg00580 and AtCg00690 and AtCg00700

277. photosystem II, EC 1.10.3.9
   2 H2O, water [chloroplast] + 4 H+, proton [chloroplast] + 4 Photon [chloroplast] + 2 Plastoquinone-9 [chloroplast] + 0.00851752 prot_G00277 [chloroplast] + 0.00847227 prot_G00279 [chloroplast] + 0.0043989 prot_G00287 [chloroplast] + 0.00585607 prot_G00307 [chloroplast] + 0.00411388 prot_G00566 [chloroplast] + 0.00354605 prot_G00567 [chloroplast] + 0.0105903 prot_G00714 [chloroplast] + 0.00334461 prot_G00915 [chloroplast] + 0.00747528 prot_G01159 [chloroplast] + 0.00340117 prot_G01626 [chloroplast] + 0.0118793 prot_G01641 [chloroplast] + 0.0266649 prot_G01705 [chloroplast] + 0.0170967 prot_G01706 [chloroplast] + 0.0114665 prot_G01724 [chloroplast] + 0.00342562 prot_P56779 [chloroplast] + 0.00150243 prot_P56781 [chloroplast] + 0.0025454 prot_P56782 [chloroplast] + 0.00239724 prot_P56790 [chloroplast] + 0.00163125 prot_P60129 [chloroplast] + 0.00139477 prot_P61839 [chloroplast] + 0.00161446 prot_P62095 [chloroplast] + 0.00152104 prot_P62100 [chloroplast] + 0.00138054 prot_P62109 [chloroplast] + 0.00172321 prot_P62113 [chloroplast] → O2, oxygen [chloroplast] + 4 H+, proton [thylakoidLumen] + 2 Plastoquinol-9 [chloroplast]
   Genes: ATTaz_0_CG10050 and ATTaz_0_CG10310 and ATTaz_0_CG10360 and ATTaz_0_CG10710 and ATTaz_0_CG10990 and ATTaz_0_1G15460 and ATTaz_0_1G42060 and ATTaz_0_1G59500 and ATTaz_0_1G70150 and ATTaz_0_2G13910 and ATTaz_0_2G29660 and ATTaz_0_3G30370 and ATTaz_0_3G46400 and ATTaz_0_4G14310 and AtCg00070 and AtCg00080 and AtCg00220 and AtCg00300 and AtCg00550 and AtCg00560 and AtCg00570 and AtCg00580 and AtCg00690 and AtCg00700

278. photosystem II, EC 1.10.3.9
   2 H2O, water [chloroplast] + 4 H+, proton [chloroplast] + 4 Photon [chloroplast] + 2 Plastoquinone-9 [chloroplast] + 0.00851752 prot_G00277 [chloroplast] + 0.00847227 prot_G00279 [chloroplast] + 0.0043989 prot_G00287 [chloroplast] + 0.00585607 prot_G00307 [chloroplast] + 0.00411388 prot_G00566 [chloroplast] + 0.00354605 prot_G00567 [chloroplast] + 0.0105903 prot_G00714 [chloroplast] + 0.00334461 prot_G00915 [chloroplast] + 0.00747528 prot_G01159 [chloroplast] + 0.0170967 prot_G01589 [chloroplast] + 0.0118793 prot_G01641 [chloroplast] + 0.00340117 prot_G01683 [chloroplast] + 0.0266649 prot_G01705 [chloroplast] + 0.0114665 prot_G01724 [chloroplast] + 0.00342562 prot_P56779 [chloroplast] + 0.00150243 prot_P56781 [chloroplast] + 0.0025454 prot_P56782 [chloroplast] + 0.00239724 prot_P56790 [chloroplast] + 0.00163125 prot_P60129 [chloroplast] + 0.00139477 prot_P61839 [chloroplast] + 0.00161446 prot_P62095 [chloroplast] + 0.00152104 prot_P62100 [chloroplast] + 0.00138054 prot_P62109 [chloroplast] + 0.00172321 prot_P62113 [chloroplast] → O2, oxygen [chloroplast] + 4 H+, proton [thylakoidLumen] + 2 Plastoquinol-9 [chloroplast]
   Genes: ATTaz_0_CG10050 and ATTaz_0_CG10310 and ATTaz_0_CG10360 and ATTaz_0_CG10700 and ATTaz_0_CG11000 and ATTaz_0_1G15460 and ATTaz_0_1G42060 and ATTaz_0_1G59500 and ATTaz_0_1G70150 and ATTaz_0_2G13910 and ATTaz_0_2G29660 and ATTaz_0_3G30370 and ATTaz_0_3G46400 and ATTaz_0_4G14310 and AtCg00070 and AtCg00080 and AtCg00220 and AtCg00300 and AtCg00550 and AtCg00560 and AtCg00570 and AtCg00580 and AtCg00690 and AtCg00700

279. photosystem II, EC 1.10.3.9
   2 H2O, water [chloroplast] + 4 H+, proton [chloroplast] + 4 Photon [chloroplast] + 2 Plastoquinone-9 [chloroplast] + 0.00851752 prot_G00277 [chloroplast] + 0.00847227 prot_G00279 [chloroplast] + 0.0043989 prot_G00287 [chloroplast] + 0.00585607 prot_G00307 [chloroplast] + 0.00411388 prot_G00566 [chloroplast] + 0.00354605 prot_G00567 [chloroplast] + 0.0105903 prot_G00714 [chloroplast] + 0.00334461 prot_G00915 [chloroplast] + 0.00747528 prot_G01159 [chloroplast] + 0.0170967 prot_G01604 [chloroplast] + 0.0118793 prot_G01641 [chloroplast] + 0.00340117 prot_G01676 [chloroplast] + 0.00884852 prot_G01678 [chloroplast] + 0.0266649 prot_G01705 [chloroplast] + 0.00342562 prot_P56779 [chloroplast] + 0.00150243 prot_P56781 [chloroplast] + 0.0025454 prot_P56782 [chloroplast] + 0.00239724 prot_P56790 [chloroplast] + 0.00163125 prot_P60129 [chloroplast] + 0.00139477 prot_P61839 [chloroplast] + 0.00161446 prot_P62095 [chloroplast] + 0.00152104 prot_P62100 [chloroplast] + 0.00138054 prot_P62109 [chloroplast] + 0.00172321 prot_P62113 [chloroplast] → O2, oxygen [chloroplast] + 4 H+, proton [thylakoidLumen] + 2 Plastoquinol-9 [chloroplast]
   Genes: ATTaz_0_CG10050 and ATTaz_0_CG10250 and ATTaz_0_CG10360 and ATTaz_0_CG10850 and ATTaz_0_CG10860 and ATTaz_0_1G15460 and ATTaz_0_1G42060 and ATTaz_0_1G59500 and ATTaz_0_1G70150 and ATTaz_0_2G13910 and ATTaz_0_2G29660 and ATTaz_0_3G30370 and ATTaz_0_3G46400 and ATTaz_0_4G14310 and AtCg00070 and AtCg00080 and AtCg00220 and AtCg00300 and AtCg00550 and AtCg00560 and AtCg00570 and AtCg00580 and AtCg00690 and AtCg00700

280. photosystem II, EC 1.10.3.9
   2 H2O, water [chloroplast] + 4 H+, proton [chloroplast] + 4 Photon [chloroplast] + 2 Plastoquinone-9 [chloroplast] + 0.00851752 prot_G00277 [chloroplast] + 0.00847227 prot_G00279 [chloroplast] + 0.0043989 prot_G00287 [chloroplast] + 0.00585607 prot_G00307 [chloroplast] + 0.00411388 prot_G00566 [chloroplast] + 0.00354605 prot_G00567 [chloroplast] + 0.0105903 prot_G00714 [chloroplast] + 0.00334461 prot_G00915 [chloroplast] + 0.00747528 prot_G01159 [chloroplast] + 0.0170967 prot_G01604 [chloroplast] + 0.00340117 prot_G01626 [chloroplast] + 0.011025 prot_G01648 [chloroplast] + 0.00884852 prot_G01678 [chloroplast] + 0.0266649 prot_G01705 [chloroplast] + 0.00342562 prot_P56779 [chloroplast] + 0.00150243 prot_P56781 [chloroplast] + 0.0025454 prot_P56782 [chloroplast] + 0.00239724 prot_P56790 [chloroplast] + 0.00163125 prot_P60129 [chloroplast] + 0.00139477 prot_P61839 [chloroplast] + 0.00161446 prot_P62095 [chloroplast] + 0.00152104 prot_P62100 [chloroplast] + 0.00138054 prot_P62109 [chloroplast] + 0.00172321 prot_P62113 [chloroplast] → O2, oxygen [chloroplast] + 4 H+, proton [thylakoidLumen] + 2 Plastoquinol-9 [chloroplast]
   Genes: ATTaz_0_CG10190 and ATTaz_0_CG10250 and ATTaz_0_CG10360 and ATTaz_0_CG10710 and ATTaz_0_CG10850 and ATTaz_0_1G15460 and ATTaz_0_1G42060 and ATTaz_0_1G59500 and ATTaz_0_1G70150 and ATTaz_0_2G13910 and ATTaz_0_2G29660 and ATTaz_0_3G30370 and ATTaz_0_3G46400 and ATTaz_0_4G14310 and AtCg00070 and AtCg00080 and AtCg00220 and AtCg00300 and AtCg00550 and AtCg00560 and AtCg00570 and AtCg00580 and AtCg00690 and AtCg00700

281. photosystem II, EC 1.10.3.9
   2 H2O, water [chloroplast] + 4 H+, proton [chloroplast] + 4 Photon [chloroplast] + 2 Plastoquinone-9 [chloroplast] + 0.00847227 prot_G00279 [chloroplast] + 0.0043989 prot_G00287 [chloroplast] + 0.00585607 prot_G00307 [chloroplast] + 0.00411388 prot_G00566 [chloroplast] + 0.00354605 prot_G00567 [chloroplast] + 0.00863284 prot_G00585 [chloroplast] + 0.00334461 prot_G00915 [chloroplast] + 0.00721216 prot_G01119 [chloroplast] + 0.0106272 prot_G01304 [chloroplast] + 0.0170967 prot_G01589 [chloroplast] + 0.00340117 prot_G01626 [chloroplast] + 0.011025 prot_G01648 [chloroplast] + 0.0266649 prot_G01705 [chloroplast] + 0.0114665 prot_G01724 [chloroplast] + 0.00342562 prot_P56779 [chloroplast] + 0.00150243 prot_P56781 [chloroplast] + 0.0025454 prot_P56782 [chloroplast] + 0.00239724 prot_P56790 [chloroplast] + 0.00163125 prot_P60129 [chloroplast] + 0.00139477 prot_P61839 [chloroplast] + 0.00161446 prot_P62095 [chloroplast] + 0.00152104 prot_P62100 [chloroplast] + 0.00138054 prot_P62109 [chloroplast] + 0.00172321 prot_P62113 [chloroplast] → O2, oxygen [chloroplast] + 4 H+, proton [thylakoidLumen] + 2 Plastoquinol-9 [chloroplast]
   Genes: ATTaz_0_CG10190 and ATTaz_0_CG10310 and ATTaz_0_CG10360 and ATTaz_0_CG10700 and ATTaz_0_CG10710 and ATTaz_0_1G42060 and ATTaz_0_1G59500 and ATTaz_0_1G70150 and ATTaz_0_2G13910 and ATTaz_0_2G29660 and ATTaz_0_2G29860 and ATTaz_0_3G30370 and ATTaz_0_4G28460 and ATTaz_0_5G64940 and AtCg00070 and AtCg00080 and AtCg00220 and AtCg00300 and AtCg00550 and AtCg00560 and AtCg00570 and AtCg00580 and AtCg00690 and AtCg00700

282. photosystem II, EC 1.10.3.9
   2 H2O, water [chloroplast] + 4 H+, proton [chloroplast] + 4 Photon [chloroplast] + 2 Plastoquinone-9 [chloroplast] + 0.00851752 prot_G00277 [chloroplast] + 0.00847227 prot_G00279 [chloroplast] + 0.0043989 prot_G00287 [chloroplast] + 0.00585607 prot_G00307 [chloroplast] + 0.00411388 prot_G00566 [chloroplast] + 0.00354605 prot_G00567 [chloroplast] + 0.0105903 prot_G00714 [chloroplast] + 0.00334461 prot_G00915 [chloroplast] + 0.00747528 prot_G01159 [chloroplast] + 0.0170967 prot_G01589 [chloroplast] + 0.011025 prot_G01648 [chloroplast] + 0.00340117 prot_G01676 [chloroplast] + 0.00884852 prot_G01678 [chloroplast] + 0.0266649 prot_G01705 [chloroplast] + 0.00342562 prot_P56779 [chloroplast] + 0.00150243 prot_P56781 [chloroplast] + 0.0025454 prot_P56782 [chloroplast] + 0.00239724 prot_P56790 [chloroplast] + 0.00163125 prot_P60129 [chloroplast] + 0.00139477 prot_P61839 [chloroplast] + 0.00161446 prot_P62095 [chloroplast] + 0.00152104 prot_P62100 [chloroplast] + 0.00138054 prot_P62109 [chloroplast] + 0.00172321 prot_P62113 [chloroplast] → O2, oxygen [chloroplast] + 4 H+, proton [thylakoidLumen] + 2 Plastoquinol-9 [chloroplast]
   Genes: ATTaz_0_CG10190 and ATTaz_0_CG10250 and ATTaz_0_CG10360 and ATTaz_0_CG10700 and ATTaz_0_CG10860 and ATTaz_0_1G15460 and ATTaz_0_1G42060 and ATTaz_0_1G59500 and ATTaz_0_1G70150 and ATTaz_0_2G13910 and ATTaz_0_2G29660 and ATTaz_0_3G30370 and ATTaz_0_3G46400 and ATTaz_0_4G14310 and AtCg00070 and AtCg00080 and AtCg00220 and AtCg00300 and AtCg00550 and AtCg00560 and AtCg00570 and AtCg00580 and AtCg00690 and AtCg00700

283. photosystem II, EC 1.10.3.9
   2 H2O, water [chloroplast] + 4 H+, proton [chloroplast] + 4 Photon [chloroplast] + 2 Plastoquinone-9 [chloroplast] + 0.00851752 prot_G00277 [chloroplast] + 0.00847227 prot_G00279 [chloroplast] + 0.0043989 prot_G00287 [chloroplast] + 0.00585607 prot_G00307 [chloroplast] + 0.00411388 prot_G00566 [chloroplast] + 0.00354605 prot_G00567 [chloroplast] + 0.0105903 prot_G00714 [chloroplast] + 0.00334461 prot_G00915 [chloroplast] + 0.00747528 prot_G01159 [chloroplast] + 0.00340117 prot_G01624 [chloroplast] + 0.011025 prot_G01648 [chloroplast] + 0.00884852 prot_G01678 [chloroplast] + 0.0266649 prot_G01705 [chloroplast] + 0.0170967 prot_G01706 [chloroplast] + 0.00342562 prot_P56779 [chloroplast] + 0.00150243 prot_P56781 [chloroplast] + 0.0025454 prot_P56782 [chloroplast] + 0.00239724 prot_P56790 [chloroplast] + 0.00163125 prot_P60129 [chloroplast] + 0.00139477 prot_P61839 [chloroplast] + 0.00161446 prot_P62095 [chloroplast] + 0.00152104 prot_P62100 [chloroplast] + 0.00138054 prot_P62109 [chloroplast] + 0.00172321 prot_P62113 [chloroplast] → O2, oxygen [chloroplast] + 4 H+, proton [thylakoidLumen] + 2 Plastoquinol-9 [chloroplast]
   Genes: ATTaz_0_CG10190 and ATTaz_0_CG10250 and ATTaz_0_CG10360 and ATTaz_0_CG10570 and ATTaz_0_CG10990 and ATTaz_0_1G15460 and ATTaz_0_1G42060 and ATTaz_0_1G59500 and ATTaz_0_1G70150 and ATTaz_0_2G13910 and ATTaz_0_2G29660 and ATTaz_0_3G30370 and ATTaz_0_3G46400 and ATTaz_0_4G14310 and AtCg00070 and AtCg00080 and AtCg00220 and AtCg00300 and AtCg00550 and AtCg00560 and AtCg00570 and AtCg00580 and AtCg00690 and AtCg00700

284. photosystem II, EC 1.10.3.9
   2 H2O, water [chloroplast] + 4 H+, proton [chloroplast] + 4 Photon [chloroplast] + 2 Plastoquinone-9 [chloroplast] + 0.00851752 prot_G00277 [chloroplast] + 0.00847227 prot_G00279 [chloroplast] + 0.0043989 prot_G00287 [chloroplast] + 0.00585607 prot_G00307 [chloroplast] + 0.00411388 prot_G00566 [chloroplast] + 0.00354605 prot_G00567 [chloroplast] + 0.0105903 prot_G00714 [chloroplast] + 0.00334461 prot_G00915 [chloroplast] + 0.00747528 prot_G01159 [chloroplast] + 0.0170967 prot_G01597 [chloroplast] + 0.011025 prot_G01648 [chloroplast] + 0.00884852 prot_G01678 [chloroplast] + 0.00340117 prot_G01683 [chloroplast] + 0.0266649 prot_G01705 [chloroplast] + 0.00342562 prot_P56779 [chloroplast] + 0.00150243 prot_P56781 [chloroplast] + 0.0025454 prot_P56782 [chloroplast] + 0.00239724 prot_P56790 [chloroplast] + 0.00163125 prot_P60129 [chloroplast] + 0.00139477 prot_P61839 [chloroplast] + 0.00161446 prot_P62095 [chloroplast] + 0.00152104 prot_P62100 [chloroplast] + 0.00138054 prot_P62109 [chloroplast] + 0.00172321 prot_P62113 [chloroplast] → O2, oxygen [chloroplast] + 4 H+, proton [thylakoidLumen] + 2 Plastoquinol-9 [chloroplast]
   Genes: ATTaz_0_CG10190 and ATTaz_0_CG10250 and ATTaz_0_CG10360 and ATTaz_0_CG10560 and ATTaz_0_CG11000 and ATTaz_0_1G15460 and ATTaz_0_1G42060 and ATTaz_0_1G59500 and ATTaz_0_1G70150 and ATTaz_0_2G13910 and ATTaz_0_2G29660 and ATTaz_0_3G30370 and ATTaz_0_3G46400 and ATTaz_0_4G14310 and AtCg00070 and AtCg00080 and AtCg00220 and AtCg00300 and AtCg00550 and AtCg00560 and AtCg00570 and AtCg00580 and AtCg00690 and AtCg00700

285. photosystem II, EC 1.10.3.9
   2 H2O, water [chloroplast] + 4 H+, proton [chloroplast] + 4 Photon [chloroplast] + 2 Plastoquinone-9 [chloroplast] + 0.00851752 prot_G00277 [chloroplast] + 0.00847227 prot_G00279 [chloroplast] + 0.0043989 prot_G00287 [chloroplast] + 0.00585607 prot_G00307 [chloroplast] + 0.00411388 prot_G00566 [chloroplast] + 0.00354605 prot_G00567 [chloroplast] + 0.0105903 prot_G00714 [chloroplast] + 0.00334461 prot_G00915 [chloroplast] + 0.00747528 prot_G01159 [chloroplast] + 0.00340117 prot_G01583 [chloroplast] + 0.0170967 prot_G01597 [chloroplast] + 0.00884852 prot_G01678 [chloroplast] + 0.0118793 prot_G01703 [chloroplast] + 0.0266649 prot_G01705 [chloroplast] + 0.00342562 prot_P56779 [chloroplast] + 0.00150243 prot_P56781 [chloroplast] + 0.0025454 prot_P56782 [chloroplast] + 0.00239724 prot_P56790 [chloroplast] + 0.00163125 prot_P60129 [chloroplast] + 0.00139477 prot_P61839 [chloroplast] + 0.00161446 prot_P62095 [chloroplast] + 0.00152104 prot_P62100 [chloroplast] + 0.00138054 prot_P62109 [chloroplast] + 0.00172321 prot_P62113 [chloroplast] → O2, oxygen [chloroplast] + 4 H+, proton [thylakoidLumen] + 2 Plastoquinol-9 [chloroplast]
   Genes: ATTaz_0_CG10110 and ATTaz_0_CG10250 and ATTaz_0_CG10360 and ATTaz_0_CG10560 and ATTaz_0_CG11080 and ATTaz_0_1G15460 and ATTaz_0_1G42060 and ATTaz_0_1G59500 and ATTaz_0_1G70150 and ATTaz_0_2G13910 and ATTaz_0_2G29660 and ATTaz_0_3G30370 and ATTaz_0_3G46400 and ATTaz_0_4G14310 and AtCg00070 and AtCg00080 and AtCg00220 and AtCg00300 and AtCg00550 and AtCg00560 and AtCg00570 and AtCg00580 and AtCg00690 and AtCg00700

286. photosystem II, EC 1.10.3.9
   2 H2O, water [chloroplast] + 4 H+, proton [chloroplast] + 4 Photon [chloroplast] + 2 Plastoquinone-9 [chloroplast] + 0.00851752 prot_G00277 [chloroplast] + 0.00847227 prot_G00279 [chloroplast] + 0.0043989 prot_G00287 [chloroplast] + 0.00585607 prot_G00307 [chloroplast] + 0.00411388 prot_G00566 [chloroplast] + 0.00354605 prot_G00567 [chloroplast] + 0.0105903 prot_G00714 [chloroplast] + 0.00334461 prot_G00915 [chloroplast] + 0.00747528 prot_G01159 [chloroplast] + 0.00340117 prot_G01583 [chloroplast] + 0.0170967 prot_G01597 [chloroplast] + 0.0118793 prot_G01641 [chloroplast] + 0.0266649 prot_G01705 [chloroplast] + 0.0114665 prot_G01724 [chloroplast] + 0.00342562 prot_P56779 [chloroplast] + 0.00150243 prot_P56781 [chloroplast] + 0.0025454 prot_P56782 [chloroplast] + 0.00239724 prot_P56790 [chloroplast] + 0.00163125 prot_P60129 [chloroplast] + 0.00139477 prot_P61839 [chloroplast] + 0.00161446 prot_P62095 [chloroplast] + 0.00152104 prot_P62100 [chloroplast] + 0.00138054 prot_P62109 [chloroplast] + 0.00172321 prot_P62113 [chloroplast] → O2, oxygen [chloroplast] + 4 H+, proton [thylakoidLumen] + 2 Plastoquinol-9 [chloroplast]
   Genes: ATTaz_0_CG10050 and ATTaz_0_CG10310 and ATTaz_0_CG10360 and ATTaz_0_CG10560 and ATTaz_0_CG11080 and ATTaz_0_1G15460 and ATTaz_0_1G42060 and ATTaz_0_1G59500 and ATTaz_0_1G70150 and ATTaz_0_2G13910 and ATTaz_0_2G29660 and ATTaz_0_3G30370 and ATTaz_0_3G46400 and ATTaz_0_4G14310 and AtCg00070 and AtCg00080 and AtCg00220 and AtCg00300 and AtCg00550 and AtCg00560 and AtCg00570 and AtCg00580 and AtCg00690 and AtCg00700

287. photosystem II, EC 1.10.3.9
   2 H2O, water [chloroplast] + 4 H+, proton [chloroplast] + 4 Photon [chloroplast] + 2 Plastoquinone-9 [chloroplast] + 0.00851752 prot_G00277 [chloroplast] + 0.00847227 prot_G00279 [chloroplast] + 0.0043989 prot_G00287 [chloroplast] + 0.00585607 prot_G00307 [chloroplast] + 0.00411388 prot_G00566 [chloroplast] + 0.00354605 prot_G00567 [chloroplast] + 0.0105903 prot_G00714 [chloroplast] + 0.00334461 prot_G00915 [chloroplast] + 0.00747528 prot_G01159 [chloroplast] + 0.00340117 prot_G01626 [chloroplast] + 0.0118793 prot_G01641 [chloroplast] + 0.00884852 prot_G01678 [chloroplast] + 0.0266649 prot_G01705 [chloroplast] + 0.0170967 prot_G01706 [chloroplast] + 0.00342562 prot_P56779 [chloroplast] + 0.00150243 prot_P56781 [chloroplast] + 0.0025454 prot_P56782 [chloroplast] + 0.00239724 prot_P56790 [chloroplast] + 0.00163125 prot_P60129 [chloroplast] + 0.00139477 prot_P61839 [chloroplast] + 0.00161446 prot_P62095 [chloroplast] + 0.00152104 prot_P62100 [chloroplast] + 0.00138054 prot_P62109 [chloroplast] + 0.00172321 prot_P62113 [chloroplast] → O2, oxygen [chloroplast] + 4 H+, proton [thylakoidLumen] + 2 Plastoquinol-9 [chloroplast]
   Genes: ATTaz_0_CG10050 and ATTaz_0_CG10250 and ATTaz_0_CG10360 and ATTaz_0_CG10710 and ATTaz_0_CG10990 and ATTaz_0_1G15460 and ATTaz_0_1G42060 and ATTaz_0_1G59500 and ATTaz_0_1G70150 and ATTaz_0_2G13910 and ATTaz_0_2G29660 and ATTaz_0_3G30370 and ATTaz_0_3G46400 and ATTaz_0_4G14310 and AtCg00070 and AtCg00080 and AtCg00220 and AtCg00300 and AtCg00550 and AtCg00560 and AtCg00570 and AtCg00580 and AtCg00690 and AtCg00700

288. photosystem II, EC 1.10.3.9
   2 H2O, water [chloroplast] + 4 H+, proton [chloroplast] + 4 Photon [chloroplast] + 2 Plastoquinone-9 [chloroplast] + 0.00851752 prot_G00277 [chloroplast] + 0.00847227 prot_G00279 [chloroplast] + 0.0043989 prot_G00287 [chloroplast] + 0.00585607 prot_G00307 [chloroplast] + 0.00411388 prot_G00566 [chloroplast] + 0.00354605 prot_G00567 [chloroplast] + 0.0105903 prot_G00714 [chloroplast] + 0.00334461 prot_G00915 [chloroplast] + 0.00747528 prot_G01159 [chloroplast] + 0.0170967 prot_G01589 [chloroplast] + 0.0118793 prot_G01641 [chloroplast] + 0.00884852 prot_G01678 [chloroplast] + 0.00340117 prot_G01683 [chloroplast] + 0.0266649 prot_G01705 [chloroplast] + 0.00342562 prot_P56779 [chloroplast] + 0.00150243 prot_P56781 [chloroplast] + 0.0025454 prot_P56782 [chloroplast] + 0.00239724 prot_P56790 [chloroplast] + 0.00163125 prot_P60129 [chloroplast] + 0.00139477 prot_P61839 [chloroplast] + 0.00161446 prot_P62095 [chloroplast] + 0.00152104 prot_P62100 [chloroplast] + 0.00138054 prot_P62109 [chloroplast] + 0.00172321 prot_P62113 [chloroplast] → O2, oxygen [chloroplast] + 4 H+, proton [thylakoidLumen] + 2 Plastoquinol-9 [chloroplast]
   Genes: ATTaz_0_CG10050 and ATTaz_0_CG10250 and ATTaz_0_CG10360 and ATTaz_0_CG10700 and ATTaz_0_CG11000 and ATTaz_0_1G15460 and ATTaz_0_1G42060 and ATTaz_0_1G59500 and ATTaz_0_1G70150 and ATTaz_0_2G13910 and ATTaz_0_2G29660 and ATTaz_0_3G30370 and ATTaz_0_3G46400 and ATTaz_0_4G14310 and AtCg00070 and AtCg00080 and AtCg00220 and AtCg00300 and AtCg00550 and AtCg00560 and AtCg00570 and AtCg00580 and AtCg00690 and AtCg00700

289. photosystem II, EC 1.10.3.9
   2 H2O, water [chloroplast] + 4 H+, proton [chloroplast] + 4 Photon [chloroplast] + 2 Plastoquinone-9 [chloroplast] + 0.00851752 prot_G00277 [chloroplast] + 0.00847227 prot_G00279 [chloroplast] + 0.0043989 prot_G00287 [chloroplast] + 0.00585607 prot_G00307 [chloroplast] + 0.00411388 prot_G00566 [chloroplast] + 0.00354605 prot_G00567 [chloroplast] + 0.0105903 prot_G00714 [chloroplast] + 0.00334461 prot_G00915 [chloroplast] + 0.00747528 prot_G01159 [chloroplast] + 0.0170967 prot_G01604 [chloroplast] + 0.00340117 prot_G01626 [chloroplast] + 0.0118793 prot_G01703 [chloroplast] + 0.0266649 prot_G01705 [chloroplast] + 0.0114665 prot_G01724 [chloroplast] + 0.00342562 prot_P56779 [chloroplast] + 0.00150243 prot_P56781 [chloroplast] + 0.0025454 prot_P56782 [chloroplast] + 0.00239724 prot_P56790 [chloroplast] + 0.00163125 prot_P60129 [chloroplast] + 0.00139477 prot_P61839 [chloroplast] + 0.00161446 prot_P62095 [chloroplast] + 0.00152104 prot_P62100 [chloroplast] + 0.00138054 prot_P62109 [chloroplast] + 0.00172321 prot_P62113 [chloroplast] → O2, oxygen [chloroplast] + 4 H+, proton [thylakoidLumen] + 2 Plastoquinol-9 [chloroplast]
   Genes: ATTaz_0_CG10110 and ATTaz_0_CG10310 and ATTaz_0_CG10360 and ATTaz_0_CG10710 and ATTaz_0_CG10850 and ATTaz_0_1G15460 and ATTaz_0_1G42060 and ATTaz_0_1G59500 and ATTaz_0_1G70150 and ATTaz_0_2G13910 and ATTaz_0_2G29660 and ATTaz_0_3G30370 and ATTaz_0_3G46400 and ATTaz_0_4G14310 and AtCg00070 and AtCg00080 and AtCg00220 and AtCg00300 and AtCg00550 and AtCg00560 and AtCg00570 and AtCg00580 and AtCg00690 and AtCg00700

290. photosystem II, EC 1.10.3.9
   2 H2O, water [chloroplast] + 4 H+, proton [chloroplast] + 4 Photon [chloroplast] + 2 Plastoquinone-9 [chloroplast] + 0.00851752 prot_G00277 [chloroplast] + 0.00847227 prot_G00279 [chloroplast] + 0.0043989 prot_G00287 [chloroplast] + 0.00585607 prot_G00307 [chloroplast] + 0.00411388 prot_G00566 [chloroplast] + 0.00354605 prot_G00567 [chloroplast] + 0.0105903 prot_G00714 [chloroplast] + 0.00334461 prot_G00915 [chloroplast] + 0.00747528 prot_G01159 [chloroplast] + 0.0170967 prot_G01589 [chloroplast] + 0.00340117 prot_G01676 [chloroplast] + 0.0118793 prot_G01703 [chloroplast] + 0.0266649 prot_G01705 [chloroplast] + 0.0114665 prot_G01724 [chloroplast] + 0.00342562 prot_P56779 [chloroplast] + 0.00150243 prot_P56781 [chloroplast] + 0.0025454 prot_P56782 [chloroplast] + 0.00239724 prot_P56790 [chloroplast] + 0.00163125 prot_P60129 [chloroplast] + 0.00139477 prot_P61839 [chloroplast] + 0.00161446 prot_P62095 [chloroplast] + 0.00152104 prot_P62100 [chloroplast] + 0.00138054 prot_P62109 [chloroplast] + 0.00172321 prot_P62113 [chloroplast] → O2, oxygen [chloroplast] + 4 H+, proton [thylakoidLumen] + 2 Plastoquinol-9 [chloroplast]
   Genes: ATTaz_0_CG10110 and ATTaz_0_CG10310 and ATTaz_0_CG10360 and ATTaz_0_CG10700 and ATTaz_0_CG10860 and ATTaz_0_1G15460 and ATTaz_0_1G42060 and ATTaz_0_1G59500 and ATTaz_0_1G70150 and ATTaz_0_2G13910 and ATTaz_0_2G29660 and ATTaz_0_3G30370 and ATTaz_0_3G46400 and ATTaz_0_4G14310 and AtCg00070 and AtCg00080 and AtCg00220 and AtCg00300 and AtCg00550 and AtCg00560 and AtCg00570 and AtCg00580 and AtCg00690 and AtCg00700

291. photosystem II, EC 1.10.3.9
   2 H2O, water [chloroplast] + 4 H+, proton [chloroplast] + 4 Photon [chloroplast] + 2 Plastoquinone-9 [chloroplast] + 0.00851752 prot_G00277 [chloroplast] + 0.00847227 prot_G00279 [chloroplast] + 0.0043989 prot_G00287 [chloroplast] + 0.00585607 prot_G00307 [chloroplast] + 0.00411388 prot_G00566 [chloroplast] + 0.00354605 prot_G00567 [chloroplast] + 0.0105903 prot_G00714 [chloroplast] + 0.00334461 prot_G00915 [chloroplast] + 0.00747528 prot_G01159 [chloroplast] + 0.00340117 prot_G01624 [chloroplast] + 0.0118793 prot_G01703 [chloroplast] + 0.0266649 prot_G01705 [chloroplast] + 0.0170967 prot_G01706 [chloroplast] + 0.0114665 prot_G01724 [chloroplast] + 0.00342562 prot_P56779 [chloroplast] + 0.00150243 prot_P56781 [chloroplast] + 0.0025454 prot_P56782 [chloroplast] + 0.00239724 prot_P56790 [chloroplast] + 0.00163125 prot_P60129 [chloroplast] + 0.00139477 prot_P61839 [chloroplast] + 0.00161446 prot_P62095 [chloroplast] + 0.00152104 prot_P62100 [chloroplast] + 0.00138054 prot_P62109 [chloroplast] + 0.00172321 prot_P62113 [chloroplast] → O2, oxygen [chloroplast] + 4 H+, proton [thylakoidLumen] + 2 Plastoquinol-9 [chloroplast]
   Genes: ATTaz_0_CG10110 and ATTaz_0_CG10310 and ATTaz_0_CG10360 and ATTaz_0_CG10570 and ATTaz_0_CG10990 and ATTaz_0_1G15460 and ATTaz_0_1G42060 and ATTaz_0_1G59500 and ATTaz_0_1G70150 and ATTaz_0_2G13910 and ATTaz_0_2G29660 and ATTaz_0_3G30370 and ATTaz_0_3G46400 and ATTaz_0_4G14310 and AtCg00070 and AtCg00080 and AtCg00220 and AtCg00300 and AtCg00550 and AtCg00560 and AtCg00570 and AtCg00580 and AtCg00690 and AtCg00700

292. photosystem II, EC 1.10.3.9
   2 H2O, water [chloroplast] + 4 H+, proton [chloroplast] + 4 Photon [chloroplast] + 2 Plastoquinone-9 [chloroplast] + 0.00847227 prot_G00279 [chloroplast] + 0.0043989 prot_G00287 [chloroplast] + 0.00585607 prot_G00307 [chloroplast] + 0.00411388 prot_G00566 [chloroplast] + 0.00354605 prot_G00567 [chloroplast] + 0.00863284 prot_G00585 [chloroplast] + 0.00334461 prot_G00915 [chloroplast] + 0.00721216 prot_G01119 [chloroplast] + 0.0106272 prot_G01304 [chloroplast] + 0.0170967 prot_G01604 [chloroplast] + 0.00340117 prot_G01624 [chloroplast] + 0.011025 prot_G01648 [chloroplast] + 0.00884852 prot_G01678 [chloroplast] + 0.0266649 prot_G01705 [chloroplast] + 0.00342562 prot_P56779 [chloroplast] + 0.00150243 prot_P56781 [chloroplast] + 0.0025454 prot_P56782 [chloroplast] + 0.00239724 prot_P56790 [chloroplast] + 0.00163125 prot_P60129 [chloroplast] + 0.00139477 prot_P61839 [chloroplast] + 0.00161446 prot_P62095 [chloroplast] + 0.00152104 prot_P62100 [chloroplast] + 0.00138054 prot_P62109 [chloroplast] + 0.00172321 prot_P62113 [chloroplast] → O2, oxygen [chloroplast] + 4 H+, proton [thylakoidLumen] + 2 Plastoquinol-9 [chloroplast]
   Genes: ATTaz_0_CG10190 and ATTaz_0_CG10250 and ATTaz_0_CG10360 and ATTaz_0_CG10570 and ATTaz_0_CG10850 and ATTaz_0_1G42060 and ATTaz_0_1G59500 and ATTaz_0_1G70150 and ATTaz_0_2G13910 and ATTaz_0_2G29660 and ATTaz_0_2G29860 and ATTaz_0_3G30370 and ATTaz_0_4G28460 and ATTaz_0_5G64940 and AtCg00070 and AtCg00080 and AtCg00220 and AtCg00300 and AtCg00550 and AtCg00560 and AtCg00570 and AtCg00580 and AtCg00690 and AtCg00700

293. photosystem II, EC 1.10.3.9
   2 H2O, water [chloroplast] + 4 H+, proton [chloroplast] + 4 Photon [chloroplast] + 2 Plastoquinone-9 [chloroplast] + 0.00851752 prot_G00277 [chloroplast] + 0.00847227 prot_G00279 [chloroplast] + 0.0043989 prot_G00287 [chloroplast] + 0.00585607 prot_G00307 [chloroplast] + 0.00411388 prot_G00566 [chloroplast] + 0.00354605 prot_G00567 [chloroplast] + 0.0105903 prot_G00714 [chloroplast] + 0.00334461 prot_G00915 [chloroplast] + 0.00747528 prot_G01159 [chloroplast] + 0.0170967 prot_G01597 [chloroplast] + 0.00340117 prot_G01683 [chloroplast] + 0.0118793 prot_G01703 [chloroplast] + 0.0266649 prot_G01705 [chloroplast] + 0.0114665 prot_G01724 [chloroplast] + 0.00342562 prot_P56779 [chloroplast] + 0.00150243 prot_P56781 [chloroplast] + 0.0025454 prot_P56782 [chloroplast] + 0.00239724 prot_P56790 [chloroplast] + 0.00163125 prot_P60129 [chloroplast] + 0.00139477 prot_P61839 [chloroplast] + 0.00161446 prot_P62095 [chloroplast] + 0.00152104 prot_P62100 [chloroplast] + 0.00138054 prot_P62109 [chloroplast] + 0.00172321 prot_P62113 [chloroplast] → O2, oxygen [chloroplast] + 4 H+, proton [thylakoidLumen] + 2 Plastoquinol-9 [chloroplast]
   Genes: ATTaz_0_CG10110 and ATTaz_0_CG10310 and ATTaz_0_CG10360 and ATTaz_0_CG10560 and ATTaz_0_CG11000 and ATTaz_0_1G15460 and ATTaz_0_1G42060 and ATTaz_0_1G59500 and ATTaz_0_1G70150 and ATTaz_0_2G13910 and ATTaz_0_2G29660 and ATTaz_0_3G30370 and ATTaz_0_3G46400 and ATTaz_0_4G14310 and AtCg00070 and AtCg00080 and AtCg00220 and AtCg00300 and AtCg00550 and AtCg00560 and AtCg00570 and AtCg00580 and AtCg00690 and AtCg00700

294. photosystem II, EC 1.10.3.9
   2 H2O, water [chloroplast] + 4 H+, proton [chloroplast] + 4 Photon [chloroplast] + 2 Plastoquinone-9 [chloroplast] + 0.00851752 prot_G00277 [chloroplast] + 0.00847227 prot_G00279 [chloroplast] + 0.0043989 prot_G00287 [chloroplast] + 0.00585607 prot_G00307 [chloroplast] + 0.00411388 prot_G00566 [chloroplast] + 0.00354605 prot_G00567 [chloroplast] + 0.0105903 prot_G00714 [chloroplast] + 0.00334461 prot_G00915 [chloroplast] + 0.00747528 prot_G01159 [chloroplast] + 0.00340117 prot_G01583 [chloroplast] + 0.0170967 prot_G01597 [chloroplast] + 0.0118793 prot_G01641 [chloroplast] + 0.00884852 prot_G01678 [chloroplast] + 0.0266649 prot_G01705 [chloroplast] + 0.00342562 prot_P56779 [chloroplast] + 0.00150243 prot_P56781 [chloroplast] + 0.0025454 prot_P56782 [chloroplast] + 0.00239724 prot_P56790 [chloroplast] + 0.00163125 prot_P60129 [chloroplast] + 0.00139477 prot_P61839 [chloroplast] + 0.00161446 prot_P62095 [chloroplast] + 0.00152104 prot_P62100 [chloroplast] + 0.00138054 prot_P62109 [chloroplast] + 0.00172321 prot_P62113 [chloroplast] → O2, oxygen [chloroplast] + 4 H+, proton [thylakoidLumen] + 2 Plastoquinol-9 [chloroplast]
   Genes: ATTaz_0_CG10050 and ATTaz_0_CG10250 and ATTaz_0_CG10360 and ATTaz_0_CG10560 and ATTaz_0_CG11080 and ATTaz_0_1G15460 and ATTaz_0_1G42060 and ATTaz_0_1G59500 and ATTaz_0_1G70150 and ATTaz_0_2G13910 and ATTaz_0_2G29660 and ATTaz_0_3G30370 and ATTaz_0_3G46400 and ATTaz_0_4G14310 and AtCg00070 and AtCg00080 and AtCg00220 and AtCg00300 and AtCg00550 and AtCg00560 and AtCg00570 and AtCg00580 and AtCg00690 and AtCg00700